Porphyrin and chlorophyll metabolism in Yarrowia lipolytica CLIB122
Subsystem of blankName (bioengtaltech/eciYali5-GEM), a genome-scale metabolic model of Yarrowia lipolytica CLIB122. It holds 13 reactions and 14 genes.

reaction | equation | compartment | EC | gene rule | PMID
porphobilinogen synthase | 2 5-aminolevulinate + 42.2693 prot_Q6C0Y3 -> H+_p+1 + 2 H2O + porphobilinogen | cytoplasm | - | YALI0F20790g | -
uroporphyrinogen decarboxylase (uroporphyrinogen III) | 4 H+_p+1 + uroporphyrinogen III + 0.234908 prot_Q6CDC5 -> coproporphyrinogen III + 4 CO2 | cytoplasm | - | YALI0C01716g | -
coproporphyrinogen oxidase (O2 required) | 2 H+_p+1 + oxygen + coproporphyrinogen III + 73.5118 prot_Q6C438 -> 2 H2O + protoporphyrinogen + 2 CO2 | cytoplasm | - | YALI0E29975g | -
hydroxymethylbilane synthase | H2O + 4 porphobilinogen + 41.0522 prot_Q6C097 -> 4 ammonium + preuroporphyrinogen | cytoplasm | - | YALI0F26609g | -
uroporphyrinogen-III synthase | preuroporphyrinogen + 0.219596 prot_Q6C2A4 -> uroporphyrinogen III + H2O | cytoplasm | - | YALI0F09449g | -
uroporphyrinogen methyltransferase | uroporphyrinogen III + 2 S-adenosyl-L-methionine + 0.436762 prot_Q6CI67 -> H+_p+1 + 2 S-adenosyl-L-homocysteine + precorrin-2 | cytoplasm | - | YALI0A01133g | -
sirohydrochlorin dehydrogenase | NAD + precorrin-2 + 1.4951 prot_Q6C695 -> H+_p+1 + NADH + sirohydrochlorin | cytoplasm | - | YALI0E11385g | -
sirohydrochlorin ferrochetalase | sirohydrochlorin + iron + 1.77501 prot_Q6C695 -> 3 H+_p+1 + siroheme | cytoplasm | - | YALI0E11385g | -
protoporphyrinogen oxidase | 3 oxygen [mitochondrion] + 2 protoporphyrinogen [mitochondrion] + 0.72183 prot_Q6C826 [cytoplasm] -> 6 H2O [mitochondrion] + 2 protoporphyrin [mitochondrion] | several | - | YALI0D23331g | -
ferrochelatase | iron [mitochondrion] + protoporphyrin [mitochondrion] + 2.66925 prot_Q6C140 [cytoplasm] -> 2 H+_p+1 [mitochondrion] + ferroheme b [mitochondrion] | several | - | YALI0F19470g | -
5-aminolevulinate synthase | L-glycine [mitochondrion] + succinyl-CoA [mitochondrion] + H+_p+1 [mitochondrion] + 25.8515 prot_Q6CCW0 [cytoplasm] -> 5-aminolevulinate [mitochondrion] + CO2 [mitochondrion] + CoA [mitochondrion] | several | - | YALI0C06083g | -
Heme O synthase | H2O [mitochondrion] + ferroheme b [mitochondrion] + farnesyl diphosphate [mitochondrion] + 93.6051 prot_Q6C0L2 [cytoplasm] -> diphosphate [mitochondrion] + heme o [mitochondrion] | several | - | YALI0F23727g | -
heme O monooxygenase | NADH [mitochondrion] + heme o [mitochondrion] + oxygen [mitochondrion] + 0.618142 prot_Q6C0H5 [cytoplasm] + 0.553407 prot_Q6CEL0 [cytoplasm] + 0.192893 prot_Q6CFZ5 [cytoplasm] -> H2O [mitochondrion] + NAD [mitochondrion] + heme a [mitochondrion] | several | - | YALI0B14839g and YALI0F24651g and YALI0B02222g | -

Genes: YALI0C01716g, YALI0A01133g, YALI0F09449g, YALI0E29975g, YALI0F19470g, YALI0B14839g, YALI0F24651g, YALI0B02222g, YALI0F23727g, YALI0F26609g, YALI0C06083g, YALI0F20790g, YALI0D23331g, YALI0E11385g